One subsystem of gimme_rna_output (diCenzo-GC/Tn-Core), a genome-scale metabolic model of an organism or community that the file does not name: 24 reactions and 25 genes.
The model file names no subsystems; reactions are grouped by the subsystem or pathway that their identifiers have in BiGG, VMH, KEGG or MetaCyc, so a group may be only a fragment of its pathway.

1. (S)-3-Hydroxyisobutyryl-CoA hydro-lyase, EC 4.2.1.17
   H2O + Methacrylyl-CoA -> (S)-3-Hydroxyisobutyryl-CoA  (cytosol)
   Genes: smb21633 or smc01806 or smc01669 or smc00976
   Note: PROTEIN_ASSOCIATION:(paaG or smc01806 or smc01669 or smc00976);KEGG_RID:R04224;PROTEIN_CLASS:4.2.1.17

2. (S)-3-Hydroxyisobutyryl-CoA hydrolase, EC 3.1.2.4
   H2O + (S)-3-Hydroxyisobutyryl-CoA -> H+ + CoA + 3-Hydroxyisobutyrate  (cytosol)
   Genes: smb20752
   Note: PROTEIN_ASSOCIATION:smb20752;KEGG_RID:R05064;PROTEIN_CLASS:3.1.2.4

3. (2S,3S)-3-hydroxy-2-methylbutanoyl-CoA:NAD+ oxidoreductase, EC 1.1.1.178, 1.1.1.35
   NAD + 2-methyl-3-hydroxy-butyryl-CoA -> H+ + NADH + 2-Methylacetoacetyl-CoA  (cytosol)
   Genes: (smc01638 or smc02227) and smc02227
   Note: PROTEIN_ASSOCIATION:((smc01638 or fadB) and fadB);KEGG_RID:R04203;PROTEIN_CLASS:1.1.1.35

4. L-Leucine:2-oxoglutarate aminotransferase, EC 2.6.1.42, 2.6.1.6, 2.6.1.67
   2-Oxoglutarate + L-Leucine -> L-Glutamate + 4MOP  (cytosol)
   Genes: smc00042 or smc02896
   Note: PROTEIN_ASSOCIATION:(ilvE2 or ilvE1);KEGG_RID:R01090;PROTEIN_CLASS:2.6.1.6

5. rxn07432, EC 1.2.4.4
   H+ + 4MOP + TPP -> CO2 + 3-Methyl-1-hydroxybutyl-TPP  (cytosol)
   Genes: smc03201
   Note: PROTEIN_ASSOCIATION:bkdAa;KEGG_RID:R07601;PROTEIN_CLASS:1.2.4.4

6. rxn07433, EC 1.2.4.4
   Lipoamide + 3-Methyl-1-hydroxybutyl-TPP -> TPP + S-(3-Methylbutanoyl)-dihydrolipoamide-E  (cytosol)
   Genes: smc03201
   Note: PROTEIN_ASSOCIATION:bkdAa;KEGG_RID:R07602;PROTEIN_CLASS:1.2.4.4

7. rxn07430, EC 1.2.4.4
   H+ + 3-Methyl-2-oxobutanoate + TPP -> CO2 + 2-Methyl-1-hydroxypropyl-TPP  (cytosol)
   Genes: smc03201
   Note: PROTEIN_ASSOCIATION:bkdAa;KEGG_RID:R07599;PROTEIN_CLASS:1.2.4.4

8. rxn07431, EC 1.2.4.4
   2-Methyl-1-hydroxypropyl-TPP + Lipoamide -> TPP + S-(2-Methylpropionyl)-dihydrolipoamide  (cytosol)
   Genes: smc03201
   Note: PROTEIN_ASSOCIATION:bkdAa;KEGG_RID:R07600;PROTEIN_CLASS:1.2.4.4

9. rxn07434, EC 1.2.4.4
   H+ + TPP + 3MOP -> CO2 + 2-Methyl-1-hydroxybutyl-TPP  (cytosol)
   Genes: smc03201
   Note: PROTEIN_ASSOCIATION:bkdAa;KEGG_RID:R07603;PROTEIN_CLASS:1.2.4.4

10. rxn07435, EC 1.2.4.4
   Lipoamide + 2-Methyl-1-hydroxybutyl-TPP -> TPP + S-(2-Methylbutanoyl)-dihydrolipoamide-E  (cytosol)
   Genes: smc03201
   Note: PROTEIN_ASSOCIATION:bkdAa;KEGG_RID:R07604;PROTEIN_CLASS:1.2.4.4

11. 3-Methylbutanoyl-CoA:(acceptor) 2,3-oxidoreductase, EC 1.3.8.4, 1.3.99.10, 1.3.99.3
   Isovaleryl-CoA + FAD -> Dimethylacryloyl-CoA + FADH2  (cytosol)
   Genes: smb21121
   Note: PROTEIN_ASSOCIATION:ivdH;KEGG_RID:R04095;PROTEIN_CLASS:1.3.99.3

12. 3-Methylcrotonoyl-CoA:carbon-dioxide ligase (ADP-forming), EC 6.4.1.4
   ATP + H2CO3 + Dimethylacryloyl-CoA -> H+ + ADP + Phosphate + 3-Methylglutaconyl-CoA  (cytosol)
   Genes: smb21124 and smb21122
   Note: PROTEIN_ASSOCIATION:(mccB and mccA);KEGG_RID:R04138;PROTEIN_CLASS:6.4.1.4

13. 3-methylbutanoyl-CoA:enzyme N6-(dihydrolipoyl)lysine, EC 2.3.1.168
   Isovaleryl-CoA + Dihydrolipoamide -> CoA + S-(3-Methylbutanoyl)-dihydrolipoamide-E  (cytosol)
   Genes: smc03203 or smb20019
   Note: PROTEIN_ASSOCIATION:(bkdB or sucB);KEGG_RID:R04097;PROTEIN_CLASS:2.3.1.168

14. Propanoyl-CoA:carbon-dioxide ligase (ADP-forming), EC 6.4.1.3
   ATP + H2CO3 + Propionyl-CoA -> H+ + ADP + Phosphate + D-methylmalonyl-CoA  (cytosol)
   Genes: smb20755 and smb20756
   Note: PROTEIN_ASSOCIATION:(pccB and pccA);KEGG_RID:R01859;PROTEIN_CLASS:6.4.1.3

15. L-Isoleucine:2-oxoglutarate aminotransferase, EC 2.6.1.42
   2-Oxoglutarate + L-Isoleucine -> L-Glutamate + 3MOP  (cytosol)
   Genes: smc00042 or smc02896
   Note: PROTEIN_ASSOCIATION:(ilvE2 or ilvE1);KEGG_RID:R02199;PROTEIN_CLASS:2.6.1.42

16. (S)-3-Hydroxy-3-methylglutaryl-CoA hydro-lyase, EC 4.2.1.18
   HMG-CoA -> H2O + 3-Methylglutaconyl-CoA  (cytosol)
   Genes: smb21126
   Note: PROTEIN_ASSOCIATION:eccH2;KEGG_RID:R02085;PROTEIN_CLASS:4.2.1.18

17. Propanoyl-CoA:acetyl-CoA C-acyltransferase, EC 2.3.1.16, 2.3.1.9
   Acetyl-CoA + Propionyl-CoA -> CoA + 2-Methylacetoacetyl-CoA  (cytosol)
   Genes: smc00262 or smc02228 or smc00966
   Note: PROTEIN_ASSOCIATION:(smc00262 or fadA or smc00966);KEGG_RID:R00927;PROTEIN_CLASS:2.3.1.16

18. 2 Methyl 3 oxopropanoyl CoA CoA carbonylmutase, EC 5.4.99.2
   L-methylmalonyl-CoA -> Succinyl-CoA  (cytosol)
   Genes: smb20757
   Note: PROTEIN_ASSOCIATION:bhbA;KEGG_RID:R00833;PROTEIN_CLASS:5.4.99.2

19. L-Valine:2-oxoglutarate aminotransferase, EC 2.6.1.42, 2.6.1.6
   L-Valine + 2-Oxoglutarate -> 3-Methyl-2-oxobutanoate + L-Glutamate  (cytosol)
   Genes: smc00042 or smc02896
   Note: PROTEIN_ASSOCIATION:(ilvE2 or ilvE1);KEGG_RID:R01214;PROTEIN_CLASS:2.6.1.6

20. (S)-2-methylbutanoyl-CoA:enzyme N6-(dihydrolipoyl)lysine, EC 2.3.1.168
   Dihydrolipoamide + 2-Methylbutyryl-CoA -> CoA + S-(2-Methylbutanoyl)-dihydrolipoamide-E  (cytosol)
   Genes: smc03203 or smb20019
   Note: PROTEIN_ASSOCIATION:(bkdB or sucB);KEGG_RID:R03174;PROTEIN_CLASS:2.3.1.168

21. (2S,3S)-3-Hydroxy-2-methylbutanoyl-CoA hydro-liase, EC 4.2.1.17
   2-methyl-3-hydroxy-butyryl-CoA -> H2O + Tiglyl-CoA  (cytosol)
   Genes: smb20752
   Note: PROTEIN_ASSOCIATION:Smb20752;KEGG_RID:R04204;PROTEIN_CLASS:4.2.1.17

22. 2-methylpropanoyl-CoA:enzyme N6-(dihydrolipoyl)lysine, EC 2.3.1.168
   Isobutyryl-CoA + Dihydrolipoamide -> CoA + S-(2-Methylpropionyl)-dihydrolipoamide  (cytosol)
   Genes: smc03203 or smb20019
   Note: PROTEIN_ASSOCIATION:(bkdB or sucB);KEGG_RID:R02662;PROTEIN_CLASS:2.3.1.168

23. 2 Methyl 3 oxopropanoyl CoA 2 epimerase, EC 5.1.99.1
   L-methylmalonyl-CoA -> D-methylmalonyl-CoA  (cytosol)
   Genes: smc01930
   Note: PROTEIN_ASSOCIATION:smc01930;KEGG_RID:R02765;PROTEIN_CLASS:5.1.99.1

24. L-Alanine:3-oxopropanoate aminotransferase, EC 2.6.1.18
   L-Alanine + 3-Oxo-2-methylpropanoate -> Pyruvate + 3-Aminoisobutanoate  (cytosol)
   Genes: smc04388 or smc01534
   Note: PROTEIN_ASSOCIATION:(smc04388 or smc01534);KEGG_RID:R04187;PROTEIN_CLASS:2.6.1.18

Subsystem: Valine, leucine and isoleucine degradation